cochliobolus_maize_leaf_community (niazchebuet/mazie_CH): formaldehyde assimilation I (serine pathway)
Organism: an organism or community that the file does not name
5 reactions.
The model file names no subsystems; reactions are grouped by the subsystem or pathway that their identifiers have in BiGG, VMH, KEGG or MetaCyc, so a group may be only a fragment of its pathway.

1. formaldehyde thf binding
   Formaldehyde + Tetrahydrofolate → H2O + 5,10-Methylenetetrahydrofolate  (cytosol)

2. formaldehyde thf binding
   Tetrahydrofolate + Formaldehyde → H2O + 5,10-Methylenetetrahydrofolate  (mitochondrion)

3. formaldehyde thf binding
   Formaldehyde + Tetrahydrofolate → H2O + 5,10-Methylenetetrahydrofolate  (compartment p)

4. formaldehyde thf binding
   Tetrahydrofolate + Formaldehyde → H2O + 5,10-Methylenetetrahydrofolate  (d)

5. formaldehyde thf binding
   Formaldehyde + Tetrahydrofolate → H2O + 5,10-Methylenetetrahydrofolate  (q)